One subsystem of MDMAMB_231 (SysBioChalmers/EnzymeConstrained_humanModels), a genome-scale metabolic model of Homo sapiens: 4 reactions and 3 genes.

reaction | equation | compartment | EC | gene rule | PMID
HMR_8662 | CoA + GTP + itaconate <=> GDP + itaconyl-CoA + Pi | mitochondria | 6.2.1.5 | (SUCLG1 and SUCLG2) or (SUCLA2 and SUCLG1) | -
HMR_8663 | ADP + itaconyl-CoA + Pi <=> ATP + CoA + itaconate | mitochondria | 6.2.1.5 | (SUCLG1 and SUCLG2) or (SUCLA2 and SUCLG1) | -
HMR_8667 | ADP + mesaconyl-CoA + Pi <=> ATP + CoA + mesaconate | mitochondria | 6.2.1.5 | (SUCLG1 and SUCLG2) or (SUCLA2 and SUCLG1) | -
HMR_8668 | CoA + GTP + mesaconate <=> GDP + mesaconyl-CoA + Pi | mitochondria | 6.2.1.5 | (SUCLG1 and SUCLG2) or (SUCLA2 and SUCLG1) | -

Genes: SUCLG1, SUCLG2, SUCLA2

Subsystem: C5-branched dibasic acid metabolism